One subsystem of I46 (AGStecher/OMM12-Resource), a genome-scale metabolic model of [Clostridium] innocuum: 3 reactions and 3 genes.

- H+ + Pyruvate + Glyceraldehyde3-phosphate → CO2 + 1-deoxy-D-xylulose5-phosphate in the cytosol. 1-Deoxy-D-xylulose-5-phosphate pyruvate-lyase (carboxylating) (EC 2.2.1.7, 4.1.3.37), encoded by QQR26452_1. KEGG R05636; MetaNetX MNXR97831.
- L-Cysteine + a [ThiI sulfur-carrier protein]-L-cysteine → L-Alanine + a ThiI persulfide in the cytosol. RXN-9787 (EC 2.8.1.7), encoded by QQR26574_1 or QQR26646_1.
- 2 Reducedferredoxin + a ThiI persulfide + Adenylated-ThiS-Proteins → AMP + 2 Oxidizedferredoxin + a [ThiI sulfur-carrier protein]-L-cysteine + C-terminal Gly-NH-CH(2)-C(O)SH residue in the cytosol. RXN-9788 (EC 2.8.1.7), encoded by QQR26574_1 or QQR26646_1.

Subsystem: thiazole component of thiamine diphosphate biosynthesis I